Ribosome - Pseudoalteromonas sp. SM9913
KEGG pathway psm03010
Organism: Pseudoalteromonas sp. SM9913 (Prokaryotes > Bacteria > other Gammaproteobacteria > Pseudoalteromonas)
The steps and any description are KEGG's general ones. This genome's genes are matched to them by orthology.
Class: Genetic Information Processing > Translation

Genes
* rpsA (PSM_A1468): 30S ribosomal protein S1 [K02945]
* rpsB (PSM_A2100): 30S ribosomal subunit protein S2 [K02967]
* rpsC (PSM_A0162): 30S ribosomal protein S3 [K02982]
* rpsD (PSM_A2871): 30S ribosomal protein S4 [K02986]
* rpsE (PSM_A2878): 30S ribosomal protein S5 [K02988]
* rpsF (PSM_A0613): 30S ribosomal protein S6 [K02990]
* rpsG (PSM_A0240): 30S ribosomal protein S7 [K02992]
* rpsH (PSM_A2881): 30S ribosomal protein S8 [K02994]
* rpsI (PSM_A0472): 30S ribosomal subunit protein S9 [K02996]
* rpsJ (PSM_A0155): 30S ribosomal subunit protein S10 [K02946]
* rpsK (PSM_A2872): 30S ribosomal protein S11 [K02948]
* rpsL (PSM_A0239): 30S ribosomal protein S12 [K02950]
* rpsM (PSM_A2873): 30S ribosomal protein S13 [K02952]
* rpsN (PSM_A2882): 30S ribosomal protein S14 [K02954]
* rpsO (PSM_A1070): 30S ribosomal subunit protein S15 [K02956]
* rpsP (PSM_A1015): 30S ribosomal protein S16 [K02959]
* rpsQ (PSM_A0165): 30S ribosomal subunit protein S17 [K02961]
* rpsR (PSM_A0616): 30S ribosomal subunit protein S18 [K02963]
* rpsS (PSM_A0160): 30S ribosomal protein S19 [K02965]
* rpsT (PSM_A0987): 30S ribosomal subunit protein S20 [K02968]
* rpsU (PSM_A2738): 30S ribosomal protein S21 [K02970]
* rplA (PSM_A0234): 50S ribosomal protein L1 [K02863]
* rplB (PSM_A0159): 50S ribosomal protein L2 [K02886]
* rplC (PSM_A0156): 50S ribosomal subunit protein L3 [K02906]
* rplD (PSM_A0157): 50S ribosomal protein L4 [K02926]
* rplE (PSM_A2883): 50S ribosomal protein L5 [K02931]
* rplF (PSM_A2880): 50S ribosomal protein L6 [K02933]
* rplL (PSM_A0236): 50S ribosomal subunit protein L7/L12 [K02935]
* rplI (PSM_A0617): 50S ribosomal protein L9 [K02939]
* rplJ (PSM_A0235): 50S ribosomal protein L10 [K02864]
* rplK (PSM_A0233): 50S ribosomal subunit protein L11 [K02867]
* rplM (PSM_A0471): 50S ribosomal protein L13 [K02871]
* rplN (PSM_A2885): 50S ribosomal subunit protein L14 [K02874]
* rplO (PSM_A2876): 50S ribosomal subunit protein L15 [K02876]
* rplP (PSM_A0163): 50S ribosomal protein L16 [K02878]
* rplQ (PSM_A2869): 50S ribosomal protein L17 [K02879]
* rplR (PSM_A2879): 50S ribosomal subunit protein L18 [K02881]
* rplS (PSM_A1018): 50S ribosomal protein L19 [K02884]
* rplT (PSM_A1436): 50S ribosomal protein L20 [K02887]
* rplU (PSM_A2693): 50S ribosomal subunit protein L21 [K02888]
* rplV (PSM_A0161): 50S ribosomal protein L22 [K02890]
* rplW (PSM_A0158): 50S ribosomal protein L23 [K02892]
* rplX (PSM_A2884): 50S ribosomal subunit protein L24 [K02895]
* PSM_A1975: 50S ribosomal protein L25 [K02897]
* rpmA (PSM_A2692): 50S ribosomal protein L27 [K02899]
* rpmB (PSM_A2675): 50S ribosomal subunit protein L28 [K02902]
* rpmC (PSM_A0164): 50S ribosomal subunit protein L29 [K02904]
* rpmD (PSM_A2877): 50S ribosomal protein L30 [K02907]
* rpmE (PSM_A0299): 50S ribosomal subunit protein L31 [K02909]
* PSM_B0470: 50S ribosomal protein L31 [K02909]
* rpmF (PSM_A1248): 50S ribosomal protein L32 [K02911]
* rpmG (PSM_A2674): 50S ribosomal subunit protein L33 [K02913]
* rpmH (PSM_A3127): 50S ribosomal protein L34 [K02914]
* rpmI (PSM_A1435): 50S ribosomal subunit protein A [K02916]
* PSM_A2874: predicted protein [K02919]
* rpmJ (PSM_B0469): 50S ribosomal protein L36 [K02919]
* PSM_A3196: 16S ribosomal RNA [K01977]
* PSM_A3190: 16S ribosomal RNA [K01977]
* PSM_A3195: 16S ribosomal RNA [K01977]
* PSM_A3193: 16S ribosomal RNA [K01977]
* PSM_A3192: 16S ribosomal RNA [K01977]
* PSM_A3197: 16S ribosomal RNA [K01977]
* PSM_A3194: 16S ribosomal RNA [K01977]
* PSM_A3191: 16S ribosomal RNA [K01977]
* PSM_A3207: 23S ribosomal RNA [K01980]
* PSM_A3209: 23S ribosomal RNA [K01980]
* PSM_A3212: 23S ribosomal RNA [K01980]
* PSM_A3210: 23S ribosomal RNA [K01980]
* PSM_A3214: 23S ribosomal RNA [K01980]
* PSM_A3208: 23S ribosomal RNA [K01980]
* PSM_A3213: 23S ribosomal RNA [K01980]
* PSM_A3211: 23S ribosomal RNA [K01980]
* PSM_A3198: 5S ribosomal RNA [K01985]
* PSM_A3206: 5S ribosomal RNA [K01985]
* PSM_A3201: 5S ribosomal RNA [K01985]
* PSM_A3205: 5S ribosomal RNA [K01985]
* PSM_A3200: 5S ribosomal RNA [K01985]
* PSM_A3199: 5S ribosomal RNA [K01985]
* PSM_A3203: 5S ribosomal RNA [K01985]
* PSM_A3204: 5S ribosomal RNA [K01985]
* PSM_A3202: 5S ribosomal RNA [K01985]
